Homologous recombination - Devosia sp. I507
KEGG pathway dei03440
Organism: Devosia sp. I507 (Prokaryotes > Bacteria > Alphaproteobacteria > Devosia)
Genes are placed on KEGG's reference pathway by orthology. The organism may not use every step.
Class: Genetic Information Processing > Replication and repair

Genes:
pnp (C4375_07120): polyribonucleotide nucleotidyltransferase [K00962; EC 2.7.7.8]
C4375_11385: crossover junction endodeoxyribonuclease RuvC [K01159; EC 3.1.21.10]
C4375_00045: replicative DNA helicase [K02314; EC 5.6.2.3]
C4375_14000: DNA primase [K02316; EC 2.7.7.101]
C4375_05835: DNA polymerase I [K02335; EC 2.7.7.7]
C4375_18120: DNA polymerase III subunit alpha [K02337; EC 2.7.7.7]
C4375_06790: DNA polymerase III subunit beta [K02338; EC 2.7.7.7]
C4375_19545: DNA polymerase III subunit chi [K02339; EC 2.7.7.7]
holA (C4375_08005): DNA polymerase III subunit delta [K02340; EC 2.7.7.7]
C4375_17870: hypothetical protein [K02341; EC 2.7.7.7]
C4375_07945: DNA polymerase III subunit epsilon [K02342; EC 2.7.7.7]
C4375_04345: DNA polymerase III subunit gamma/tau [K02343; EC 2.7.7.7]
C4375_11405: Holliday junction branch migration DNA helicase RuvB [K03551; EC 5.6.2.4]
recA (C4375_15460): recombination protein RecA [K03553]
recN (C4375_14795): DNA repair protein RecN (Recombination protein N) [K03631]
recQ (C4375_05225): DNA helicase RecQ [K03654; EC 5.6.2.4]
C4375_17150: ATP-dependent DNA helicase RecG [K03655; EC 5.6.2.4]
C4375_14835: ATP-dependent DNA helicase [K03657; EC 5.6.2.4]
C4375_08325: primosomal protein N' [K04066; EC 5.6.2.4]
recJ (C4375_18925): single-stranded-DNA-specific exonuclease [K07462; EC 3.1.-.-]
addA (C4375_07360): double-strand break repair helicase AddA [K16898; EC 5.6.2.4, 3.1.-.-]
addB (C4375_07355): double-strand break repair protein AddB [K16899; EC 5.6.2.4, 3.1.-.-]
